A KEGG organism pathway
Organism: Gordonia sp. X0973 (Prokaryotes > Bacteria > Actinomycetota > Gordonia)
Projected from a reference pathway through KEGG orthologs, so not all of it need apply to this organism.
Only part of this genome's gene assignments is listed here.

[Reaction sequence 1 (genes listed for only part of it)]
Step 1: L-Glutamate => 4-Aminobutanoate. L-Glutamate <=> 4-Aminobutanoate + CO2 (R00261, EC 4.1.1.15). Catalysed by glutamate decarboxylase: HUN08_16785.
Step 2: 4-Aminobutanoate <=> Succinate semialdehyde. 4-Aminobutanoate + 2-Oxoglutarate <=> Succinate semialdehyde + L-Glutamate (R01648, EC 2.6.1.19). Catalysed by 4-aminobutyrate aminotransferase / (S)-3-amino-2-methylpropionate transaminase / 5-aminovalerate transaminase: gabT (HUN08_09090).
Step 3: Succinate semialdehyde => Succinate. Reaction R00713 or R00714.

[Further reactions]
- L-Glutamate <=> Ammonia + 2-Oxoglutarate. L-Glutamate + NAD+ + H2O <=> 2-Oxoglutarate + Ammonia + NADH + H+ (R00243, EC 1.4.1.2). Catalysed by glutamate dehydrogenase: HUN08_06800.
- L-Glutamate <=> Ammonia + 2-Oxoglutarate. L-Glutamate + NADP+ + H2O <=> 2-Oxoglutarate + Ammonia + NADPH + H+ (R00248, EC 1.4.1.13, 1.4.1.4). Catalysed by glutamate dehydrogenase (NADP+): gdhA (HUN08_13625); glutamate synthase (NADPH) large chain: gltB (HUN08_00265).
- L-Glutamine + 2-Oxoglutarate => L-Glutamate. 2 L-Glutamate + NADP+ <=> L-Glutamine + 2-Oxoglutarate + NADPH + H+ (R00114, EC 1.4.1.13). Catalysed by glutamate synthase (NADPH) large chain: gltB.
- L-Glutamate => L-Glutamine. ATP + L-Glutamate + Ammonia <=> ADP + Orthophosphate + L-Glutamine (R00253, EC 6.3.1.2). Catalysed by glutamine synthetase: glnA (HUN08_10850), glnA (HUN08_10895).
- L-Glutamine => Ammonia + L-Glutamate. L-Glutamine + H2O <=> L-Glutamate + Ammonia (R00256, EC 3.5.1.2, 6.3.5.5). Catalysed by glutaminase: glsA (HUN08_12955); carbamoyl-phosphate synthase large subunit: carB (HUN08_08845); carbamoyl-phosphate synthase small subunit: carA (HUN08_08840); phosphoribosylformylglycinamidine synthase subunit PurQ / glutaminase: purQ (HUN08_02785).
- L-Glutamine => Carbamoyl phosphate. 2 ATP + L-Glutamine + HCO3- + H2O <=> 2 ADP + Orthophosphate + L-Glutamate + Carbamoyl phosphate (R00575, EC 6.3.5.5). Catalysed by carbamoyl-phosphate synthase large subunit: carB; carbamoyl-phosphate synthase small subunit: carA.
- L-Glutamine => D-Glucosamine 6-phosphate. L-Glutamine + D-Fructose 6-phosphate <=> L-Glutamate + D-Glucosamine 6-phosphate (R00768, EC 2.6.1.16). Catalysed by glutamine---fructose-6-phosphate transaminase (isomerizing): glmS (HUN08_05265).
- L-Alanine <=> Pyruvate. L-Alanine + 2-Oxoglutarate <=> Pyruvate + L-Glutamate (R00258, EC 2.6.1.2). Catalysed by alanine-synthesizing transaminase: HUN08_16425.
- L-Aspartate => Oxaloacetate. L-Aspartate + H2O + Oxygen <=> Oxaloacetate + Ammonia + Hydrogen peroxide (R00357, EC 1.4.3.16). Catalysed by L-aspartate oxidase: nadB (HUN08_17815).
- L-Aspartate <=> L-Asparagine. ATP + L-Aspartate + L-Glutamine + H2O <=> AMP + Diphosphate + L-Asparagine + L-Glutamate (R00578, EC 6.3.5.4). Catalysed by asparagine synthase (glutamine-hydrolysing): asnB (HUN08_10750).
- N-(L-Arginino)succinate => Fumarate. N-(L-Arginino)succinate <=> Fumarate + L-Arginine (R01086, EC 4.3.2.1). Catalysed by argininosuccinate lyase: argH (HUN08_08035).

This pathway is Alanine, aspartate and glutamate metabolism - Gordonia sp. X0973.
KEGG pathway goo00250
Class: Metabolism > Amino acid metabolism
